Glycerophospholipid metabolism in Azotobacter vinelandii CA6
Subsystem of Azotobacter vinelandii CA6 (jmcamza/biotech-strains-gems), a genome-scale metabolic model of Azotobacter vinelandii CA6. It holds 151 reactions and 27 genes.
The model file names no subsystems; reactions are grouped by the subsystem or pathway that their identifiers have in BiGG, VMH, KEGG or MetaCyc, so a group may be only a fragment of its pathway.

- Dodecanoyl-ACP (n-C12:0ACP) + H+ + Phosphate → Acyl carrier protein + Dodecanoly-phosphate (n-C12:0) in the cytosol. Acyl-(acyl carrier protein):phosphate acyltransferase (C12:0), encoded by acpP and WP_081613013.1.
- Dodecanoly-phosphate (n-C12:0) + Glycerol 3-phosphate → 1-dodecanoyl-sn-glycerol 3-phosphate + H+ + Phosphate in the cytosol. Acyl-phosphate:glycerol-3-phosphate acyltransferase (C12:0), encoded by plsY.
- 1-dodecanoyl-sn-glycerol 3-phosphate + Dodecanoyl-ACP (n-C12:0ACP) → Acyl carrier protein + 1,2-didodecanoyl-sn-glycerol 3-phosphate in the cytosol. 1-tetradecanoyl-sn-glycerol 3-phosphate O-acyltransferase (n-C12:0) (EC 2.3.1.51), encoded by WP_012698704.1 or ACZ5DL_RS05875.
- CTP + H+ + 1,2-didodecanoyl-sn-glycerol 3-phosphate → CDP-1,2-didodecanoylglycerol + Diphosphate in the cytosol. CDP-diacylglycerol synthetase (n-C12:0) (EC 2.7.7.41), encoded by ACZ5DL_RS20780 or ACZ5DL_RS05330.
- CDP-1,2-didodecanoylglycerol + Glycerol 3-phosphate → CMP + H+ + Phosphatidylglycerophosphate (didodecanoyl, n-C12:0) in the cytosol. Phosphatidylglycerol synthase (n-C12:0) (EC 2.7.8.5), encoded by pgsA or ACZ5DL_RS06320.
- H2O + Phosphatidylglycerophosphate (didodecanoyl, n-C12:0) → Phosphatidylglycerol (didodecanoyl, n-C12:0) + Phosphate in the cytosol. Phosphatidylglycerol phosphate phosphatase (n-C14:0) (EC 3.1.3.27), encoded by ACZ5DL_RS20415.
- CDP-1,2-didodecanoylglycerol + L-Serine → CMP + H+ + Phosphatidylserine (didodecanoyl, n-C12:0) in the cytosol. Phosphatidylserine syntase (n-C12:0) (EC 2.7.8.8), encoded by pssA.
- H+ + Phosphatidylserine (didodecanoyl, n-C12:0) → CO2 + Phosphatidylethanolamine (didodecanoyl, n-C12:0) in the cytosol. Phosphatidylserine decarboxylase (n-C12:0) (EC 4.1.1.65), encoded by asd.
- H2O + 1,2-didodecanoyl-sn-glycerol 3-phosphate → 1,2-Diacyl-sn-glycerol (didodecanoyl, n-C12:0) + Phosphate in the cytosol. Phosphatidate phosphatase (n-C12:0), no gene assigned.
- 1,2-Diacyl-sn-glycerol (didodecanoyl, n-C12:0) + ATP → ADP + H+ + 1,2-didodecanoyl-sn-glycerol 3-phosphate in the cytosol. Diacylglycerol kinase (n-C12:0), encoded by yegS or ACZ5DL_RS14340.
- Dodecanoly-phosphate (n-C12:0) + H2O → Dodecanoate (n-C12:0) + 2 H+ + Phosphate in the cytosol. Acylphosphatase (C12:0), encoded by ACZ5DL_RS06360.
- 2-Acyl-sn-glycero-3-phosphoethanolamine (n-C12:0) + ATP + Dodecanoate (n-C12:0) → AMP + Phosphatidylethanolamine (didodecanoyl, n-C12:0) + Diphosphate in the cytosol. 2-acyl-glycerophospho-ethanolamine acyltransferase (n-C12:0), encoded by ACZ5DL_RS22960 or aas or ACZ5DL_RS14935.
- 2-Acyl-sn-glycero-3-phosphoglycerol (n-C12:0) + ATP + Dodecanoate (n-C12:0) → AMP + Phosphatidylglycerol (didodecanoyl, n-C12:0) + Diphosphate in the cytosol. 2-acyl-glycerophospho-glycerol acyltransferase (n-C12:0), encoded by ACZ5DL_RS22960 or aas or ACZ5DL_RS14935.
- H+ + Myristoyl-ACP (n-C14:0ACP) + Phosphate → Acyl carrier protein + Tetradecanoyl-phosphate (n-C14:0) in the cytosol. Acyl-(acyl carrier protein):phosphate acyltransferase (C14:0), encoded by acpP and WP_081613013.1.
- Glycerol 3-phosphate + Tetradecanoyl-phosphate (n-C14:0) → 1-tetradecanoyl-sn-glycerol 3-phosphate + H+ + Phosphate in the cytosol. Acyl-phosphate:glycerol-3-phosphate acyltransferase (C14:0), encoded by plsY.
- 1-tetradecanoyl-sn-glycerol 3-phosphate + Myristoyl-ACP (n-C14:0ACP) → Acyl carrier protein + 1,2-ditetradecanoyl-sn-glycerol 3-phosphate in the cytosol. 1-tetradecanoyl-sn-glycerol 3-phosphate O-acyltransferase (n-C14:0) (EC 2.3.1.51), encoded by WP_012698704.1 or ACZ5DL_RS05875.
- CTP + H+ + 1,2-ditetradecanoyl-sn-glycerol 3-phosphate → CDP-1,2-ditetradecanoylglycerol + Diphosphate in the cytosol. CDP-diacylglycerol synthetase (n-C14:0) (EC 2.7.7.41), encoded by ACZ5DL_RS20780.
- CDP-1,2-ditetradecanoylglycerol + Glycerol 3-phosphate → CMP + H+ + Phosphatidylglycerophosphate (ditetradecanoyl, n-C14:0) in the cytosol. Phosphatidylglycerol synthase (n-C14:0), encoded by ACZ5DL_RS06320.
- H2O + 1,2-ditetradecanoyl-sn-glycerol 3-phosphate → 1,2-Diacyl-sn-glycerol (ditetradecanoyl, n-C14:0) + Phosphate in the cytosol. Phosphatidate phosphatase (n-C14:0), no gene assigned.
- 1,2-Diacyl-sn-glycerol (ditetradecanoyl, n-C14:0) + ATP → ADP + H+ + 1,2-ditetradecanoyl-sn-glycerol 3-phosphate in the cytosol. Diacylglycerol kinase (n-C14:0), encoded by yegS or ACZ5DL_RS14340.
- H2O + Tetradecanoyl-phosphate (n-C14:0) → 2 H+ + Phosphate + Tetradecanoate (n-C14:0) in the cytosol. Acylphosphatase (C14:0), encoded by ACZ5DL_RS06360.
- 2-Acyl-sn-glycero-3-phosphoethanolamine (n-C14:0) + ATP + Tetradecanoate (n-C14:0) → AMP + Phosphatidylethanolamine (ditetradecanoyl, n-C14:0) + Diphosphate in the cytosol. 2-acyl-glycerophospho-ethanolamine acyltransferase (n-C14:0), encoded by ACZ5DL_RS22960 or aas or ACZ5DL_RS14935.
- 2-Acyl-sn-glycero-3-phosphoglycerol (n-C14:0) + ATP + Tetradecanoate (n-C14:0) → AMP + Phosphatidylglycerol (ditetradecanoyl, n-C14:0) + Diphosphate in the cytosol. 2-acyl-glycerophospho-glycerol acyltransferase (n-C14:0), encoded by ACZ5DL_RS22960 or aas or ACZ5DL_RS14935.
- H+ + Phosphate + Cis-tetradec-7-enoyl-[acyl-carrier protein] (n-C14:1) → Acyl carrier protein + Tetradecanoyl-phosphate (n-C14:1) in the cytosol. Acyl-(acyl carrier protein):phosphate acyltransferase (C14:1), encoded by acpP and WP_081613013.1.
- Glycerol 3-phosphate + Tetradecanoyl-phosphate (n-C14:1) → 1-tetradec-7-enoyl-sn-glycerol 3-phosphate + H+ + Phosphate in the cytosol. Acyl-phosphate:glycerol-3-phosphate acyltransferase (C14:1), encoded by plsY.
- 1-tetradec-7-enoyl-sn-glycerol 3-phosphate + Cis-tetradec-7-enoyl-[acyl-carrier protein] (n-C14:1) → Acyl carrier protein + 1,2-ditetradec-7-enoyl-sn-glycerol 3-phosphate in the cytosol. 1-tetradec-7-enoyl-sn-glycerol 3-phosphate O-acyltransferase (n-C14:1) (EC 2.3.1.51), encoded by WP_012698704.1.
- CTP + H+ + 1,2-ditetradec-7-enoyl-sn-glycerol 3-phosphate → CDP-1,2-ditetradec-7-enoylglycerol + Diphosphate in the cytosol. CDP-diacylglycerol synthetase (n-C14:1) (EC 2.7.7.41), encoded by ACZ5DL_RS20780.
- CDP-1,2-ditetradec-7-enoylglycerol + Glycerol 3-phosphate → CMP + H+ + Phosphatidylglycerophosphate (ditetradec-7-enoyl, n-C14:1) in the cytosol. Phosphatidylglycerol synthase (n-C14:1), encoded by ACZ5DL_RS06320.
- H2O + 1,2-ditetradec-7-enoyl-sn-glycerol 3-phosphate → 1,2-Diacyl-sn-glycerol (ditetradec-7-enoyl, n-C14:1) + Phosphate in the cytosol. Phosphatidate phosphatase (n-C14:1), no gene assigned.
- 1,2-Diacyl-sn-glycerol (ditetradec-7-enoyl, n-C14:1) + ATP → ADP + H+ + 1,2-ditetradec-7-enoyl-sn-glycerol 3-phosphate in the cytosol. Diacylglycerol kinase (n-C14:1), encoded by yegS or ACZ5DL_RS14340.
- H2O + Tetradecanoyl-phosphate (n-C14:1) → 2 H+ + Phosphate + Tetradecenoate (n-C14:1) in the cytosol. Acylphosphatase (C14:1), encoded by ACZ5DL_RS06360.
- 2-Acyl-sn-glycero-3-phosphoethanolamine (n-C14:1) + ATP + Tetradecenoate (n-C14:1) → AMP + Phosphatidylethanolamine (ditetradec-7-enoyl, n-C14:1) + Diphosphate in the cytosol. 2-acyl-glycerophospho-ethanolamine acyltransferase (n-C14:1), encoded by ACZ5DL_RS22960 or aas or ACZ5DL_RS14935.
- 2-Acyl-sn-glycero-3-phosphoglycerol (n-C14:1) + ATP + Tetradecenoate (n-C14:1) → AMP + Phosphatidylglycerol (ditetradec-7-enoyl, n-C14:1) + Diphosphate in the cytosol. 2-acyl-glycerophospho-glycerol acyltransferase (n-C14:1), encoded by ACZ5DL_RS22960 or aas or ACZ5DL_RS14935.
- H+ + Palmitoyl-ACP (n-C16:0ACP) + Phosphate → Acyl carrier protein + Hexadecanoyl-phosphate (n-C16:0) in the cytosol. Acyl-(acyl carrier protein):phosphate acyltransferase (C16:0), encoded by acpP and WP_081613013.1.
- Glycerol 3-phosphate + Hexadecanoyl-phosphate (n-C16:0) → 1-hexadecanoyl-sn-glycerol 3-phosphate + H+ + Phosphate in the cytosol. Acyl-phosphate:glycerol-3-phosphate acyltransferase (C16:0), encoded by plsY.
- 1-hexadecanoyl-sn-glycerol 3-phosphate + Palmitoyl-ACP (n-C16:0ACP) → Acyl carrier protein + 1,2-dihexadecanoyl-sn-glycerol 3-phosphate in the cytosol. 1-hexadecanoyl-sn-glycerol 3-phosphate O-acyltransferase (n-C16:0) (EC 2.3.1.51), encoded by WP_012698704.1 or ACZ5DL_RS05875.
- CTP + H+ + 1,2-dihexadecanoyl-sn-glycerol 3-phosphate → CDP-1,2-dihexadecanoylglycerol + Diphosphate in the cytosol. CDP-diacylglycerol synthetase (n-C16:0) (EC 2.7.7.41), encoded by ACZ5DL_RS20780 or ACZ5DL_RS05330.
- CDP-1,2-dihexadecanoylglycerol + Glycerol 3-phosphate → CMP + H+ + Phosphatidylglycerophosphate (dihexadecanoyl, n-C16:0) in the cytosol. Phosphatidylglycerol synthase (n-C16:0) (EC 2.7.8.5), encoded by pgsA or ACZ5DL_RS06320.
- H2O + Phosphatidylglycerophosphate (dihexadecanoyl, n-C16:0) → Phosphatidylglycerol (dihexadecanoyl, n-C16:0) + Phosphate in the cytosol. Phosphatidylglycerol phosphate phosphatase (n-C16:0) (EC 3.1.3.27), encoded by ACZ5DL_RS20415.
- CDP-1,2-dihexadecanoylglycerol + L-Serine → CMP + H+ + Phosphatidylserine (dihexadecanoyl, n-C16:0) in the cytosol. Phosphatidylserine syntase (n-C16:0) (EC 2.7.8.8), encoded by pssA.
- H+ + Phosphatidylserine (dihexadecanoyl, n-C16:0) → CO2 + Phosphatidylethanolamine (dihexadecanoyl, n-C16:0) in the cytosol. Phosphatidylserine decarboxylase (n-C16:0) (EC 4.1.1.65), encoded by asd.
- H2O + 1,2-dihexadecanoyl-sn-glycerol 3-phosphate → 1,2-Diacyl-sn-glycerol (dihexadecanoyl, n-C16:0) + Phosphate in the cytosol. Phosphatidate phosphatase (n-C16:0) (EC 3.1.3.4), no gene assigned.
- 1,2-Diacyl-sn-glycerol (dihexadecanoyl, n-C16:0) + ATP → ADP + H+ + 1,2-dihexadecanoyl-sn-glycerol 3-phosphate in the cytosol. Diacylglycerol kinase (n-C16:0) (EC 2.7.1.107), encoded by yegS or ACZ5DL_RS14340.
- H2O + Hexadecanoyl-phosphate (n-C16:0) → 2 H+ + Hexadecanoate (n-C16:0) + Phosphate in the cytosol. Acylphosphatase (C16:0), encoded by ACZ5DL_RS06360.
- 2-Acyl-sn-glycero-3-phosphoethanolamine (n-C16:0) + ATP + Hexadecanoate (n-C16:0) → AMP + Phosphatidylethanolamine (dihexadecanoyl, n-C16:0) + Diphosphate in the cytosol. 2-acyl-glycerophospho-ethanolamine acyltransferase (n-C16:0) (EC 2.3.1.40), encoded by ACZ5DL_RS22960 or aas or ACZ5DL_RS14935.
- 2-Acyl-sn-glycero-3-phosphoglycerol (n-C16:0) + ATP + Hexadecanoate (n-C16:0) → AMP + Phosphatidylglycerol (dihexadecanoyl, n-C16:0) + Diphosphate in the cytosol. 2-acyl-glycerophospho-glycerol acyltransferase (n-C16:0), encoded by ACZ5DL_RS22960 or aas or ACZ5DL_RS14935.
- H+ + Cis-hexadec-9-enoyl-[acyl-carrier protein] (n-C16:1) + Phosphate → Acyl carrier protein + Hexadecanoyl-phosphate (n-C16:1) in the cytosol. Acyl-(acyl carrier protein):phosphate acyltransferase (C16:1), encoded by acpP and WP_081613013.1.
- Glycerol 3-phosphate + Hexadecanoyl-phosphate (n-C16:1) → 1-hexadec-9-enoyl-sn-glycerol 3-phosphate + H+ + Phosphate in the cytosol. Acyl-phosphate:glycerol-3-phosphate acyltransferase (C16:1), encoded by plsY.
- 1-hexadec-9-enoyl-sn-glycerol 3-phosphate + Cis-hexadec-9-enoyl-[acyl-carrier protein] (n-C16:1) → Acyl carrier protein + 1,2-dihexadec-9-enoyl-sn-glycerol 3-phosphate in the cytosol. 1-hexadec-7-enoyl-sn-glycerol 3-phosphate O-acyltransferase (n-C16:1) (EC 2.3.1.51), encoded by WP_012698704.1 or ACZ5DL_RS05875.
- CTP + H+ + 1,2-dihexadec-9-enoyl-sn-glycerol 3-phosphate → CDP-1,2-dihexadec-9-enoylglycerol + Diphosphate in the cytosol. CDP-diacylglycerol synthetase (n-C16:1) (EC 2.7.7.41), encoded by ACZ5DL_RS20780 or ACZ5DL_RS05330.
- CDP-1,2-dihexadec-9-enoylglycerol + Glycerol 3-phosphate → CMP + H+ + Phosphatidylglycerophosphate (dihexadec-9-enoyl, n-C16:1) in the cytosol. Phosphatidylglycerol synthase (n-C16:1) (EC 2.7.8.5), encoded by pgsA or ACZ5DL_RS06320.
- H2O + Phosphatidylglycerophosphate (dihexadec-9-enoyl, n-C16:1) → Phosphatidylglycerol (dihexadec-9-enoyl, n-C16:1) + Phosphate in the cytosol. Phosphatidylglycerol phosphate phosphatase (n-C16:1) (EC 3.1.3.27), encoded by ACZ5DL_RS20415.
- CDP-1,2-dihexadec-9-enoylglycerol + L-Serine → CMP + H+ + Phosphatidylserine (dihexadec-9-enoyl, n-C16:1) in the cytosol. Phosphatidylserine syntase (n-C16:1) (EC 2.7.8.8), encoded by pssA.
- H+ + Phosphatidylserine (dihexadec-9-enoyl, n-C16:1) → CO2 + Phosphatidylethanolamine (dihexadec-9enoyl, n-C16:1) in the cytosol. Phosphatidylserine decarboxylase (n-C16:1) (EC 4.1.1.65), encoded by asd.
- H2O + Hexadecanoyl-phosphate (n-C16:1) → 2 H+ + Hexadecenoate (n-C16:1) + Phosphate in the cytosol. Acylphosphatase (C16:1), encoded by ACZ5DL_RS06360.
- 2-Acyl-sn-glycero-3-phosphoethanolamine (n-C16:1) + ATP + Hexadecenoate (n-C16:1) → AMP + Phosphatidylethanolamine (dihexadec-9enoyl, n-C16:1) + Diphosphate in the cytosol. 2-acyl-glycerophospho-ethanolamine acyltransferase (n-C16:1), encoded by ACZ5DL_RS22960 or aas or ACZ5DL_RS14935.
- 2-Acyl-sn-glycero-3-phosphoglycerol (n-C16:1) + ATP + Hexadecenoate (n-C16:1) → AMP + Phosphatidylglycerol (dihexadec-9-enoyl, n-C16:1) + Diphosphate in the cytosol. 2-acyl-glycerophospho-glycerol acyltransferase (n-C16:1), encoded by ACZ5DL_RS22960 or aas or ACZ5DL_RS14935.
- H+ + Octadecanoyl-ACP (n-C18:0ACP) + Phosphate → Acyl carrier protein + Octadecanoyl-phosphate (n-C18:0) in the cytosol. Acyl-(acyl carrier protein):phosphate acyltransferase (C18:0), encoded by acpP and WP_081613013.1.
- Glycerol 3-phosphate + Octadecanoyl-phosphate (n-C18:0) → 1-octadecanoyl-sn-glycerol 3-phosphate + H+ + Phosphate in the cytosol. Acyl-phosphate:glycerol-3-phosphate acyltransferase (C18:0), encoded by plsY.
- 1-octadecanoyl-sn-glycerol 3-phosphate + Octadecanoyl-ACP (n-C18:0ACP) → Acyl carrier protein + 1,2-dioctadecanoyl-sn-glycerol 3-phosphate in the cytosol. 1-octadecanoyl-sn-glycerol 3-phosphate O-acyltransferase (n-C18:0) (EC 2.3.1.51), encoded by WP_012698704.1 or ACZ5DL_RS05875.
- CTP + H+ + 1,2-dioctadecanoyl-sn-glycerol 3-phosphate → CDP-1,2-dioctadecanoylglycerol + Diphosphate in the cytosol. CDP-diacylglycerol synthetase (n-C18:0) (EC 2.7.7.41), encoded by ACZ5DL_RS20780 or ACZ5DL_RS05330.
- CDP-1,2-dioctadecanoylglycerol + Glycerol 3-phosphate → CMP + H+ + Phosphatidylglycerophosphate (dioctadecanoyl, n-C18:0) in the cytosol. Phosphatidylglycerol synthase (n-C18:0) (EC 2.7.8.5), encoded by pgsA or ACZ5DL_RS06320.
- H2O + Phosphatidylglycerophosphate (dioctadecanoyl, n-C18:0) → Phosphatidylglycerol (dioctadecanoyl, n-C18:0) + Phosphate in the cytosol. Phosphatidylglycerol phosphate phosphatase (n-C18:0) (EC 3.1.3.27), encoded by ACZ5DL_RS20415.
- CDP-1,2-dioctadecanoylglycerol + L-Serine → CMP + H+ + Phosphatidylserine (dioctadecanoyl, n-C18:0) in the cytosol. Phosphatidylserine syntase (n-C18:0) (EC 2.7.8.8), encoded by pssA.
- H+ + Phosphatidylserine (dioctadecanoyl, n-C18:0) → CO2 + Phosphatidylethanolamine (dioctadecanoyl, n-C18:0) in the cytosol. Phosphatidylserine decarboxylase (n-C18:0) (EC 4.1.1.65), encoded by asd.
- H2O + 1,2-dioctadecanoyl-sn-glycerol 3-phosphate → 1,2-Diacyl-sn-glycerol (dioctadecanoyl, n-C18:0) + Phosphate in the cytosol. Phosphatidate phosphatase (n-C18:0), no gene assigned.
- 1,2-Diacyl-sn-glycerol (dioctadecanoyl, n-C18:0) + ATP → ADP + H+ + 1,2-dioctadecanoyl-sn-glycerol 3-phosphate in the cytosol. Diacylglycerol kinase (n-C18:0), encoded by yegS or ACZ5DL_RS14340.
- H2O + Octadecanoyl-phosphate (n-C18:0) → 2 H+ + Octadecanoate (n-C18:0) + Phosphate in the cytosol. Acylphosphatase (C18:0), encoded by ACZ5DL_RS06360.
- 2-Acyl-sn-glycero-3-phosphoethanolamine (n-C18:0) + ATP + Octadecanoate (n-C18:0) → AMP + Phosphatidylethanolamine (dioctadecanoyl, n-C18:0) + Diphosphate in the cytosol. 2-acyl-glycerophospho-ethanolamine acyltransferase (n-C18:0) (EC 2.3.1.40), encoded by ACZ5DL_RS22960 or aas or ACZ5DL_RS14935.
- 2-Acyl-sn-glycero-3-phosphoglycerol (n-C18:0) + ATP + Octadecanoate (n-C18:0) → AMP + Phosphatidylglycerol (dioctadecanoyl, n-C18:0) + Diphosphate in the cytosol. 2-acyl-glycerophospho-glycerol acyltransferase (n-C18:0), encoded by ACZ5DL_RS22960 or aas or ACZ5DL_RS14935.
- H+ + Cis-octadec-11-enoyl-[acyl-carrier protein] (n-C18:1) + Phosphate → Acyl carrier protein + Octadecanoyl-phosphate (n-C18:1) in the cytosol. Acyl-(acyl carrier protein):phosphate acyltransferase (C18:1), encoded by acpP and WP_081613013.1.
- Glycerol 3-phosphate + Octadecanoyl-phosphate (n-C18:1) → 1-octadec-11-enoyl-sn-glycerol 3-phosphate + H+ + Phosphate in the cytosol. Acyl-phosphate:glycerol-3-phosphate acyltransferase (C18:1), encoded by plsY.
- 1-octadec-11-enoyl-sn-glycerol 3-phosphate + Cis-octadec-11-enoyl-[acyl-carrier protein] (n-C18:1) → Acyl carrier protein + 1,2-dioctadec-11-enoyl-sn-glycerol 3-phosphate in the cytosol. 1-octadec-7-enoyl-sn-glycerol 3-phosphate O-acyltransferase (n-C18:1) (EC 2.3.1.51), encoded by WP_012698704.1 or ACZ5DL_RS05875.
- CTP + H+ + 1,2-dioctadec-11-enoyl-sn-glycerol 3-phosphate → CDP-1,2-dioctadec-11-enoylglycerol + Diphosphate in the cytosol. CDP-diacylglycerol synthetase (n-C18:1) (EC 2.7.7.41), encoded by ACZ5DL_RS20780 or ACZ5DL_RS05330.
- CDP-1,2-dioctadec-11-enoylglycerol + Glycerol 3-phosphate → CMP + H+ + Phosphatidylglycerophosphate (dioctadec-11-enoyl, n-C18:1) in the cytosol. Phosphatidylglycerol synthase (n-C18:1) (EC 2.7.8.5), encoded by pgsA or ACZ5DL_RS06320.
- H2O + Phosphatidylglycerophosphate (dioctadec-11-enoyl, n-C18:1) → Phosphatidylglycerol (dioctadec-11-enoyl, n-C18:1) + Phosphate in the cytosol. Phosphatidylglycerol phosphate phosphatase (n-C18:1) (EC 3.1.3.27), encoded by ACZ5DL_RS20415.
- CDP-1,2-dioctadec-11-enoylglycerol + L-Serine → CMP + H+ + Phosphatidylserine (dioctadec-11-enoyl, n-C18:1) in the cytosol. Phosphatidylserine syntase (n-C18:1) (EC 2.7.8.8), encoded by pssA.
- H+ + Phosphatidylserine (dioctadec-11-enoyl, n-C18:1) → CO2 + Phosphatidylethanolamine (dioctadec-11-enoyl, n-C18:1) in the cytosol. Phosphatidylserine decarboxylase (n-C18:1) (EC 4.1.1.65), encoded by asd.
- H2O + Octadecanoyl-phosphate (n-C18:1) → 2 H+ + Octadecenoate (n-C18:1) + Phosphate in the cytosol. Acylphosphatase (C18:1), encoded by ACZ5DL_RS06360.
- 2-Acyl-sn-glycero-3-phosphoethanolamine (n-C18:1) + ATP + Octadecenoate (n-C18:1) → AMP + Phosphatidylethanolamine (dioctadec-11-enoyl, n-C18:1) + Diphosphate in the cytosol. 2-acyl-glycerophospho-ethanolamine acyltransferase (n-C18:1), encoded by ACZ5DL_RS22960 or aas or ACZ5DL_RS14935.
- 2-Acyl-sn-glycero-3-phosphoglycerol (n-C18:1) + ATP + Octadecenoate (n-C18:1) → AMP + Phosphatidylglycerol (dioctadec-11-enoyl, n-C18:1) + Diphosphate in the cytosol. 2-acyl-glycerophospho-glycerol acyltransferase (n-C18:1), encoded by ACZ5DL_RS22960 or aas or ACZ5DL_RS14935.
- Acetol + H+ + NADH → (R)-Propane-1,2-diol + NAD+ in the cytosol. Aldose reductase (acetol), encoded by ACZ5DL_RS04840.
- 1,2-Diacyl-sn-glycerol (dihexadec-9-enoyl, n-C16:1) + ATP → ADP + H+ + 1,2-dihexadec-9-enoyl-sn-glycerol 3-phosphate in the cytosol. Diacylglycerol kinase (n-C16:1), encoded by yegS or ACZ5DL_RS14340.
- 1,2-Diacyl-sn-glycerol (dioctadec-11-enoyl, n-C18:1) + ATP → ADP + H+ + 1,2-dioctadec-11-enoyl-sn-glycerol 3-phosphate in the cytosol. Diacylglycerol kinase (n-C18:1), encoded by yegS or ACZ5DL_RS14340.
- Sn-Glycero-3-phosphocholine + H2O → Choline + Glycerol 3-phosphate + H+ in the periplasm. Glycerophosphodiester phosphodiesterase (Glycerophosphocholine) (EC 3.1.4.46), encoded by ACZ5DL_RS00935.
- Sn-Glycero-3-phosphoethanolamine + H2O → Ethanolamine + Glycerol 3-phosphate + H+ in the cytosol. Glycerophosphodiester phosphodiesterase (Glycerophosphoethanolamine) (EC 3.1.4.46), encoded by ACZ5DL_RS16800 or ACZ5DL_RS00935.
- Glycerol 3-phosphate + Palmitoyl-ACP (n-C16:0ACP) → 1-hexadecanoyl-sn-glycerol 3-phosphate + Acyl carrier protein in the cytosol. Glycerol-3-phosphate acyltransferase (C16:0) (EC 2.3.1.15), encoded by ACZ5DL_RS01715.
- Glycerol 3-phosphate + Cis-hexadec-9-enoyl-[acyl-carrier protein] (n-C16:1) → 1-hexadec-9-enoyl-sn-glycerol 3-phosphate + Acyl carrier protein in the cytosol. Glycerol-3-phosphate acyltransferase (C16:1) (EC 2.3.1.15), encoded by ACZ5DL_RS01715.
- Glycerol 3-phosphate + Octadecanoyl-ACP (n-C18:0ACP) → 1-octadecanoyl-sn-glycerol 3-phosphate + Acyl carrier protein in the cytosol. Glycerol-3-phosphate acyltransferase (C18:0) (EC 2.3.1.15), encoded by ACZ5DL_RS01715.
- Glycerol 3-phosphate + Cis-octadec-11-enoyl-[acyl-carrier protein] (n-C18:1) → 1-octadec-11-enoyl-sn-glycerol 3-phosphate + Acyl carrier protein in the cytosol. Glycerol-3-phosphate acyltransferase (C18:1) (EC 2.3.1.15), encoded by ACZ5DL_RS01715.
- Glycerol 3-phosphate + NAD+ ⇌ Dihydroxyacetone phosphate + H+ + NADH in the cytosol. Glycerol-3-phosphate dehydrogenase (NAD) (EC 1.1.1.94), encoded by WP_081434885.1.
- Glycerophosphoserine + H2O → Glycerol 3-phosphate + H+ + L-Serine in the periplasm. Glycerophosphodiester phosphodiesterase (Glycerophosphoserine) (EC 3.1.4.46), encoded by ACZ5DL_RS00935.
- Glycerophosphoglycerol + H2O → Glycerol + Glycerol 3-phosphate + H+ in the cytosol. Glycerophosphodiester phosphodiesterase (Glycerophosphoglycerol) (EC 3.1.4.46), encoded by ACZ5DL_RS16800 or ACZ5DL_RS00935.
- Sn-Glycero-3-phospho-1-inositol + H2O → Glycerol 3-phosphate + H+ + Myo-Inositol in the periplasm. Glycerophosphodiester phosphodiesterase (Glycerophosphoinositol) (EC 3.1.4.44), encoded by ACZ5DL_RS00935.
- H2O + Phosphatidylglycerophosphate (didodecanoyl, n-C12:0) → Phosphatidylglycerol (didodecanoyl, n-C12:0) + Phosphate in the periplasm. Phosphatidylglycerol phosphate phosphatase (periplasm, n-C14:0) (EC 3.1.3.27), encoded by ACZ5DL_RS20415.
- 2 Phosphatidylglycerol (didodecanoyl, n-C12:0) ⇌ Cardiolipin (tetradodecanoyl, n-C12:0) + Glycerol in the periplasm. Cardiolipin synthase (periplasmic, n-C12:0), encoded by cls or ACZ5DL_RS05900 or clsB.
- Cardiolipin (tetradodecanoyl, n-C12:0) + H2O → H+ + 1,2-didodecanoyl-sn-glycerol 3-phosphate + Phosphatidylglycerol (didodecanoyl, n-C12:0) in the periplasm. Cardiolipin hydrolase (periplasm, n-C12:0), no gene assigned.
- H2O + 1,2-didodecanoyl-sn-glycerol 3-phosphate → 1-dodecanoyl-sn-glycerol 3-phosphate + Dodecanoate (n-C12:0) + H+ in the periplasm. Phospholipase A2 (phosphatidate, n-C12:0) (periplasm) (EC 3.1.1.4), no gene assigned.
- 1-dodecanoyl-sn-glycerol 3-phosphate + H2O → Dodecanoate (n-C12:0) + Glycerol 3-phosphate + H+ in the periplasm. Lysophospholipase L1 (2-acylglycerophosphotidate, n-C12:0) (periplasm) (EC 3.1.1.5), encoded by WP_012700893.1.
- H2O + Phosphatidylglycerol (didodecanoyl, n-C12:0) → 2-Acyl-sn-glycero-3-phosphoglycerol (n-C12:0) + Dodecanoate (n-C12:0) + H+ in the periplasm. Phospholipase A1 (phosphatidylglycerol, n-C12:0) (periplasm), no gene assigned.
- H2O + Phosphatidylglycerol (didodecanoyl, n-C12:0) → 1-Acyl-sn-glycero-3-phosphoglycerol (n-C12:0) + Dodecanoate (n-C12:0) + H+ in the periplasm. Phospholipase A2 (phosphatidylglycerol, n-C12:0) (periplasm), no gene assigned.
- 1-Acyl-sn-glycero-3-phosphoglycerol (n-C12:0) + H2O → Dodecanoate (n-C12:0) + Glycerophosphoglycerol + H+ in the periplasm. Lysophospholipase L1 (2-acylglycerophosphoglycerol, n-C12:0) (periplasm), encoded by WP_012700893.1.
- Glycerophosphoglycerol + H2O → Glycerol + Glycerol 3-phosphate + H+ in the periplasm. Glycerophosphodiester phosphodiesterase (Glycerophosphoglycerol) (EC 3.1.4.46), encoded by ACZ5DL_RS00935.
- 2 Phosphatidylglycerol (ditetradecanoyl, n-C14:0) ⇌ Cardiolipin (tetratetradecanoyl, n-C14:0) + Glycerol in the periplasm. Cardiolipin synthase (periplasmic, n-C14:0), encoded by ACZ5DL_RS05900 or clsB.
- Cardiolipin (tetratetradecanoyl, n-C14:0) + H2O → H+ + 1,2-ditetradecanoyl-sn-glycerol 3-phosphate + Phosphatidylglycerol (ditetradecanoyl, n-C14:0) in the periplasm. Cardiolipin hydrolase (periplasm, n-C14:0), no gene assigned.
- H2O + 1,2-ditetradecanoyl-sn-glycerol 3-phosphate → 1-tetradecanoyl-sn-glycerol 3-phosphate + H+ + Tetradecanoate (n-C14:0) in the periplasm. Phospholipase A2 (phosphatidate, n-C14:0) (periplasm) (EC 3.1.1.4), no gene assigned.
- 1-tetradecanoyl-sn-glycerol 3-phosphate + H2O → Glycerol 3-phosphate + H+ + Tetradecanoate (n-C14:0) in the periplasm. Lysophospholipase L1 (2-acylglycerophosphotidate, n-C14:0) (periplasm) (EC 3.1.1.5), encoded by WP_012700893.1.
- H2O + Phosphatidylglycerol (ditetradecanoyl, n-C14:0) → 2-Acyl-sn-glycero-3-phosphoglycerol (n-C14:0) + H+ + Tetradecanoate (n-C14:0) in the periplasm. Phospholipase A1 (phosphatidylglycerol, n-C14:0) (periplasm), no gene assigned.
- 2 Phosphatidylglycerol (ditetradec-7-enoyl, n-C14:1) ⇌ Cardiolipin (tetratetradec-7-enoyl, n-C14:1) + Glycerol in the periplasm. Cardiolipin synthase (periplasmic, n-C14:1), encoded by ACZ5DL_RS05900 or clsB.
- Cardiolipin (tetratetradec-7-enoyl, n-C14:1) + H2O → H+ + 1,2-ditetradec-7-enoyl-sn-glycerol 3-phosphate + Phosphatidylglycerol (ditetradec-7-enoyl, n-C14:1) in the periplasm. Cardiolipin hydrolase (periplasm, n-C14:1), no gene assigned.
- H2O + 1,2-ditetradec-7-enoyl-sn-glycerol 3-phosphate → 1-tetradec-7-enoyl-sn-glycerol 3-phosphate + H+ + Tetradecenoate (n-C14:1) in the periplasm. Phospholipase A2 (phosphatidate, n-C14:1) (periplasm) (EC 3.1.1.4), no gene assigned.
- 1-tetradec-7-enoyl-sn-glycerol 3-phosphate + H2O → Glycerol 3-phosphate + H+ + Tetradecenoate (n-C14:1) in the periplasm. Lysophospholipase L1 (2-acylglycerophosphotidate, n-C14:1) (periplasm) (EC 3.1.1.5), encoded by WP_012700893.1.
- H2O + Phosphatidylglycerol (ditetradec-7-enoyl, n-C14:1) → 2-Acyl-sn-glycero-3-phosphoglycerol (n-C14:1) + H+ + Tetradecenoate (n-C14:1) in the periplasm. Phospholipase A1 (phosphatidylglycerol, n-C14:1) (periplasm), no gene assigned.
- 2 Phosphatidylglycerol (dihexadecanoyl, n-C16:0) ⇌ Cardiolipin (tetrahexadecanoyl, n-C16:0) + Glycerol in the periplasm. Cardiolipin synthase (periplasmic, n-C16:0), encoded by cls or ACZ5DL_RS05900 or clsB.
- Cardiolipin (tetrahexadecanoyl, n-C16:0) + H2O → H+ + 1,2-dihexadecanoyl-sn-glycerol 3-phosphate + Phosphatidylglycerol (dihexadecanoyl, n-C16:0) in the periplasm. Cardiolipin hydrolase (periplasm, n-C16:0), no gene assigned.
- H2O + 1,2-dihexadecanoyl-sn-glycerol 3-phosphate → 1-hexadecanoyl-sn-glycerol 3-phosphate + H+ + Hexadecanoate (n-C16:0) in the periplasm. Phospholipase A2 (phosphatidate, n-C16:0) (periplasm) (EC 3.1.1.4), no gene assigned.
- 1-hexadecanoyl-sn-glycerol 3-phosphate + H2O → Glycerol 3-phosphate + H+ + Hexadecanoate (n-C16:0) in the periplasm. Lysophospholipase L1 (2-acylglycerophosphotidate, n-C16:0) (periplasm) (EC 3.1.1.5), encoded by WP_012700893.1.
- H2O + Phosphatidylglycerol (dihexadecanoyl, n-C16:0) → 2-Acyl-sn-glycero-3-phosphoglycerol (n-C16:0) + H+ + Hexadecanoate (n-C16:0) in the periplasm. Phospholipase A1 (phosphatidylglycerol, n-C16:0) (periplasm), no gene assigned.
- H2O + Phosphatidylglycerol (dihexadecanoyl, n-C16:0) → 1-Acyl-sn-glycero-3-phosphoglycerol (n-C16:0) + H+ + Hexadecanoate (n-C16:0) in the periplasm. Phospholipase A2 (phosphatidylglycerol, n-C16:0) (periplasm), no gene assigned.
- 1-Acyl-sn-glycero-3-phosphoglycerol (n-C16:0) + H2O → Glycerophosphoglycerol + H+ + Hexadecanoate (n-C16:0) in the periplasm. Lysophospholipase L1 (2-acylglycerophosphoglycerol, n-C16:0) (periplasm), encoded by WP_012700893.1.
- 2 Phosphatidylglycerol (dihexadec-9-enoyl, n-C16:1) ⇌ Cardiolipin (tetrahexadec-9-enoyl, n-C16:1) + Glycerol in the periplasm. Cardiolipin synthase (periplasmic, n-C16:1), encoded by cls or ACZ5DL_RS05900 or clsB.
- Cardiolipin (tetrahexadec-9-enoyl, n-C16:1) + H2O → H+ + 1,2-dihexadec-9-enoyl-sn-glycerol 3-phosphate + Phosphatidylglycerol (dihexadec-9-enoyl, n-C16:1) in the periplasm. Cardiolipin hydrolase (periplasm, n-C16:1), no gene assigned.
- H2O + 1,2-dihexadec-9-enoyl-sn-glycerol 3-phosphate → 1-hexadec-9-enoyl-sn-glycerol 3-phosphate + H+ + Hexadecenoate (n-C16:1) in the periplasm. Phospholipase A2 (phosphatidate, n-C16:1) (periplasm), no gene assigned.
- 1-hexadec-9-enoyl-sn-glycerol 3-phosphate + H2O → Glycerol 3-phosphate + H+ + Hexadecenoate (n-C16:1) in the periplasm. Lysophospholipase L1 (2-acylglycerophosphotidate, n-C16:1) (periplasm), encoded by WP_012700893.1.
- H2O + Phosphatidylglycerol (dihexadec-9-enoyl, n-C16:1) → 2-Acyl-sn-glycero-3-phosphoglycerol (n-C16:1) + H+ + Hexadecenoate (n-C16:1) in the periplasm. Phospholipase A1 (phosphatidylglycerol, n-C16:1) (periplasm), no gene assigned.
- 2 Phosphatidylglycerol (dioctadecanoyl, n-C18:0) ⇌ Cardiolipin (tetraoctadecanoyl, n-C18:0) + Glycerol in the periplasm. Cardiolipin synthase (periplasmic, n-C18:0), encoded by cls or ACZ5DL_RS05900 or clsB.
- Cardiolipin (tetraoctadecanoyl, n-C18:0) + H2O → H+ + 1,2-dioctadecanoyl-sn-glycerol 3-phosphate + Phosphatidylglycerol (dioctadecanoyl, n-C18:0) in the periplasm. Cardiolipin hydrolase (periplasm, n-C18:0), no gene assigned.
- H2O + 1,2-dioctadecanoyl-sn-glycerol 3-phosphate → 1-octadecanoyl-sn-glycerol 3-phosphate + H+ + Octadecanoate (n-C18:0) in the periplasm. Phospholipase A2 (phosphatidate, n-C18:0) (periplasm) (EC 3.1.1.4), no gene assigned.
- 1-octadecanoyl-sn-glycerol 3-phosphate + H2O → Glycerol 3-phosphate + H+ + Octadecanoate (n-C18:0) in the periplasm. Lysophospholipase L1 (2-acylglycerophosphotidate, n-C18:0) (periplasm) (EC 3.1.1.5), encoded by WP_012700893.1.
- H2O + Phosphatidylglycerol (dioctadecanoyl, n-C18:0) → 2-Acyl-sn-glycero-3-phosphoglycerol (n-C18:0) + H+ + Octadecanoate (n-C18:0) in the periplasm. Phospholipase A1 (phosphatidylglycerol, n-C18:0) (periplasm), no gene assigned.
- 2 Phosphatidylglycerol (dioctadec-11-enoyl, n-C18:1) ⇌ Cardiolipin (tetraoctadec-11-enoyl, n-C18:1) + Glycerol in the periplasm. Cardiolipin synthase (periplasmic, n-C18:1), encoded by cls or ACZ5DL_RS05900 or clsB.
- Cardiolipin (tetraoctadec-11-enoyl, n-C18:1) + H2O → H+ + 1,2-dioctadec-11-enoyl-sn-glycerol 3-phosphate + Phosphatidylglycerol (dioctadec-11-enoyl, n-C18:1) in the periplasm. Cardiolipin hydrolase (periplasm, n-C18:1), no gene assigned.
- H2O + 1,2-dioctadec-11-enoyl-sn-glycerol 3-phosphate → 1-octadec-11-enoyl-sn-glycerol 3-phosphate + H+ + Octadecenoate (n-C18:1) in the periplasm. Phospholipase A2 (phosphatidate, n-C18:1) (periplasm), no gene assigned.
- 1-octadec-11-enoyl-sn-glycerol 3-phosphate + H2O → Glycerol 3-phosphate + H+ + Octadecenoate (n-C18:1) in the periplasm. Lysophospholipase L1 (2-acylglycerophosphotidate, n-C18:1) (periplasm), encoded by WP_012700893.1.
- H2O + Phosphatidylglycerol (dioctadec-11-enoyl, n-C18:1) → 2-Acyl-sn-glycero-3-phosphoglycerol (n-C18:1) + H+ + Octadecenoate (n-C18:1) in the periplasm. Phospholipase A1 (phosphatidylglycerol, n-C18:1) (periplasm), no gene assigned.
- H2O + Phosphatidylglycerophosphate (ditetradecanoyl, n-C14:0) → Phosphatidylglycerol (ditetradecanoyl, n-C14:0) + Phosphate in the periplasm. Phosphatidylglycerol phosphate phosphatase (periplasm, n-C14:0), no gene assigned.
- H2O + Phosphatidylglycerophosphate (ditetradec-7-enoyl, n-C14:1) → Phosphatidylglycerol (ditetradec-7-enoyl, n-C14:1) + Phosphate in the periplasm. Phosphatidylglycerol phosphate phosphatase (periplasm, n-C14:1), no gene assigned.
- H2O + Phosphatidylglycerophosphate (dihexadecanoyl, n-C16:0) → Phosphatidylglycerol (dihexadecanoyl, n-C16:0) + Phosphate in the periplasm. Phosphatidylglycerol phosphate phosphatase (periplasm, n-C16:0) (EC 3.1.3.27), encoded by ACZ5DL_RS20415.
- H2O + Phosphatidylglycerophosphate (dihexadec-9-enoyl, n-C16:1) → Phosphatidylglycerol (dihexadec-9-enoyl, n-C16:1) + Phosphate in the periplasm. Phosphatidylglycerol phosphate phosphatase (periplasm, n-C16:1) (EC 3.1.3.27), encoded by ACZ5DL_RS20415.
- H2O + Phosphatidylglycerophosphate (dioctadecanoyl, n-C18:0) → Phosphatidylglycerol (dioctadecanoyl, n-C18:0) + Phosphate in the periplasm. Phosphatidylglycerol phosphate phosphatase (periplasm, n-C18:0) (EC 3.1.3.27), encoded by ACZ5DL_RS20415.
- H2O + Phosphatidylglycerophosphate (dioctadec-11-enoyl, n-C18:1) → Phosphatidylglycerol (dioctadec-11-enoyl, n-C18:1) + Phosphate in the periplasm. Phosphatidylglycerol phosphate phosphatase (periplasm, n-C18:1) (EC 3.1.3.27), encoded by ACZ5DL_RS20415.
- H2O + Phosphatidylethanolamine (didodecanoyl, n-C12:0) → 2-Acyl-sn-glycero-3-phosphoethanolamine (n-C12:0) + Dodecanoate (n-C12:0) + H+ in the periplasm. Phospholipase A1 (phosphatidylethanolamine, n-C12:0) (periplasm), no gene assigned.
- H2O + Phosphatidylethanolamine (ditetradecanoyl, n-C14:0) → 2-Acyl-sn-glycero-3-phosphoethanolamine (n-C14:0) + H+ + Tetradecanoate (n-C14:0) in the periplasm. Phospholipase A1 (phosphatidylethanolamine, n-C14:0) (periplasm), no gene assigned.
- H2O + Phosphatidylethanolamine (ditetradec-7-enoyl, n-C14:1) → 2-Acyl-sn-glycero-3-phosphoethanolamine (n-C14:1) + H+ + Tetradecenoate (n-C14:1) in the periplasm. Phospholipase A1 (phosphatidylethanolamine, n-C14:1) (periplasm), no gene assigned.
- H2O + Phosphatidylethanolamine (dihexadec-9enoyl, n-C16:1) → 2-Acyl-sn-glycero-3-phosphoethanolamine (n-C16:1) + H+ + Hexadecenoate (n-C16:1) in the periplasm. Phospholipase A1 (phosphatidylethanolamine, n-C16:1) (periplasm), no gene assigned.
- H2O + Phosphatidylethanolamine (dioctadec-11-enoyl, n-C18:1) → 2-Acyl-sn-glycero-3-phosphoethanolamine (n-C18:1) + H+ + Octadecenoate (n-C18:1) in the periplasm. Phospholipase A1 (phosphatidylethanolamine, n-C18:1) (periplasm), no gene assigned.
- H2O + Phosphatidylethanolamine (didodecanoyl, n-C12:0) → 1-Acyl-sn-glycero-3-phosphoethanolamine (n-C12:0) + Dodecanoate (n-C12:0) + H+ in the periplasm. Phospholipase A2 (phosphatidylethanolamine, n-C12:0) (periplasm), no gene assigned.
- 1-Acyl-sn-glycero-3-phosphoethanolamine (n-C12:0) + H2O → Dodecanoate (n-C12:0) + Sn-Glycero-3-phosphoethanolamine + H+ in the periplasm. Lysophospholipase L1 (2-acylglycerophosphoethanolamine, n-C12:0) (periplasm), encoded by WP_012700893.1.
- Sn-Glycero-3-phosphoethanolamine + H2O → Ethanolamine + Glycerol 3-phosphate + H+ in the periplasm. Glycerophosphodiester phosphodiesterase (Glycerophosphoethanolamine) (EC 3.1.4.46), encoded by ACZ5DL_RS00935.
- H2O + Phosphatidylethanolamine (dioctadecanoyl, n-C18:0) → 1-Acyl-sn-glycero-3-phosphoethanolamine (n-C18:0) + H+ + Octadecanoate (n-C18:0) in the periplasm. Phospholipase A2 (phosphatidylethanolamine, n-C18:0) (periplasm), no gene assigned.
- 1-Acyl-sn-glycero-3-phosphoethanolamine (n-C18:0) + H2O → Sn-Glycero-3-phosphoethanolamine + H+ + Octadecanoate (n-C18:0) in the periplasm. Lysophospholipase L1 (2-acylglycerophosphoethanolamine, n-C18:0) (periplasm), encoded by WP_012700893.1.